Actinoplanes_sp_OR16_lcp (mifne/co-cultivation-metabolic-atlas): Valine, leucine, and isoleucine metabolism
Organism: Actinoplanes sp. OR16
25 reactions and 30 genes.
The model file names no subsystems; reactions are grouped by the subsystem or pathway that their identifiers have in BiGG, VMH, KEGG or MetaCyc, so a group may be only a fragment of its pathway.

1. 3-hydroxyisobutyryl-CoA hydrolase, EC 3.1.2.4
   (S)-3-Hydroxyisobutyryl-CoA + H2O → 3-Hydroxy-2-methylpropanoate + CoA + H+  (cytosol)
   Genes: ACTI_55870 or ACTI_58320
   MetaNetX MNXR137943

2. Acyl CoA dehydrogenase  isobutyryl CoA, EC 1.3.99.2
   2 Isobutyryl-CoA + O2 → 2 2-Methylprop-2-enoyl-CoA + 2 H2O  (cytosol)
   Genes: ACTI_55700 or ACTI_62290
   MetaNetX MNXR95362

3. Dihydroxy-acid dehydratase (2,3-dihydroxy-3-methylbutanoate), EC 4.2.1.9
   (R)-2,3-Dihydroxy-3-methylbutanoate → 3-Methyl-2-oxobutanoate + H2O  (cytosol)
   Genes: ACTI_11390 or ACTI_67290 or ACTI_67550
   Rhea 24809, 24810; KEGG R04441; MetaNetX MNXR97358

4. 2-isopropylmalate synthase, EC 2.3.3.13
   3-Methyl-2-oxobutanoate + Acetyl-CoA + H2O → 3-Carboxy-3-hydroxy-4-methylpentanoate + CoA + H+  (cytosol)
   Genes: ACTI_11290 or ACTI_18490 or ACTI_65350
   Rhea 21524, 21525; KEGG R01213; MetaNetX MNXR100879

5. 2-isopropylmalate hydratase, EC 4.2.1.33
   2-Isopropylmaleate + H2O ⇌ 3-Carboxy-3-hydroxy-4-methylpentanoate  (cytosol)
   Genes: ACTI_11120 and ACTI_11130
   Rhea 16293, 16294; KEGG R03968; MetaNetX MNXR100826

6. Valine dehydrogenase, EC 1.4.1.23, 1.4.1.9
   H2O + NAD+ + L-Valine ⇌ 3-Methyl-2-oxobutanoate + H+ + NADH + Ammonium  (cytosol)
   Genes: ACTI_22660 or ACTI_83790
   Rhea 30763, 30764; KEGG R01434; MetaNetX MNXR105183

7. Valine transaminase, EC 2.6.1.42, 2.6.1.6
   2-Oxoglutarate + L-Valine ⇌ 3-Methyl-2-oxobutanoate + L-Glutamate  (cytosol)
   Genes: ACTI_11310 or ACTI_18360
   Rhea 24813, 24814; KEGG R01214; MetaNetX MNXR96230

8. Valine-pyruvate aminotransferase, EC 2.6.1.66
   3-Methyl-2-oxobutanoate + L-Alanine ⇌ Pyruvate + L-Valine  (cytosol)
   Genes: ACTI_21210 or ACTI_69270
   Rhea 22912, 22913; KEGG R01215; MetaNetX MNXR105217

9. 2-aceto-2-hydroxybutanoate synthase, EC 2.2.1.6
   2-Oxobutanoate + H+ + Pyruvate → (S)-2-Aceto-2-hydroxybutanoate + CO2  (cytosol)
   Genes: ACTI_11360 or ACTI_11370 or ACTI_69200 or ACTI_77880
   Rhea 27654, 27655; KEGG R08648; MetaNetX MNXR95260

10. Ketol-acid reductoisomerase (2-Acetolactate), EC 1.1.1.86
   (S)-2-Aceto-2-hydroxybutanoate + H+ + NADPH ⇌ (R)-2,3-Dihydroxy-3-methylpentanoate + NADP+  (cytosol)
   Genes: ACTI_11350
   Rhea 13493, 13494; MetaNetX MNXR100902

11. Dihydroxy-acid dehydratase (2,3-dihydroxy-3-methylpentanoate), EC 4.2.1.9
   (R)-2,3-Dihydroxy-3-methylpentanoate → (S)-3-Methyl-2-oxopentanoate + H2O  (cytosol)
   Genes: ACTI_11390 or ACTI_67290 or ACTI_67550
   Rhea 27694, 27695; KEGG R05070; MetaNetX MNXR97359

12. Valine dehydrogenase
   H2O + L-Isoleucine + NAD+ ⇌ (S)-3-Methyl-2-oxopentanoate + H+ + NADH + Ammonium  (cytosol)
   Genes: ACTI_83790

13. Isoleucine transaminase, EC 2.6.1.42
   2-Oxoglutarate + L-Isoleucine ⇌ (S)-3-Methyl-2-oxopentanoate + L-Glutamate  (cytosol)
   Genes: ACTI_11310
   Rhea 24801, 24802; KEGG R02199; MetaNetX MNXR96228

14. Leucine transaminase, EC 2.6.1.42, 2.6.1.6, 2.6.1.67
   2-Oxoglutarate + L-Leucine ⇌ 4-Methyl-2-oxopentanoate + L-Glutamate  (cytosol)
   Genes: ACTI_11310
   Rhea 18321, 18322; KEGG R01090; MetaNetX MNXR96229

15. L leucine dehydrogenase, EC 1.4.1.9
   H2O + L-Leucine + NAD+ ⇌ 4-Methyl-2-oxopentanoate + H+ + NADH + Ammonium  (cytosol)
   Genes: ACTI_22660 or ACTI_83790
   Rhea 12220, 12221; KEGG R01088; MetaNetX MNXR101096

16. Acetolactate synthase, EC 2.2.1.6
   H+ + 2 Pyruvate → (S)-2-Acetolactate + CO2  (cytosol)
   Genes: ACTI_69200 or ACTI_77880 or (ACTI_11360 and ACTI_11370)
   Rhea 25249, 25250; KEGG R00226; MetaNetX MNXR95271

17. Ketol-acid reductoisomerase (2,3-dihydroxy-3-methylbutanoate), EC 1.1.1.383, 1.1.1.86
   (R)-2,3-Dihydroxy-3-methylbutanoate + NADP+ ⇌ (S)-2-Acetolactate + H+ + NADPH  (cytosol)
   Genes: ACTI_11350
   Rhea 22068, 22069; KEGG R04439; MetaNetX MNXR97523

18. 3-isopropylmalate dehydrogenase, EC 1.1.1.85
   3-Carboxy-2-hydroxy-4-methylpentanoate + NAD+ → 3-Carboxy-4-methyl-2-oxopentanoate + H+ + NADH  (cytosol)
   Genes: ACTI_11320
   Rhea 10892, 10893; KEGG R04426; MetaNetX MNXR100878

19. 2-Oxo-4-methyl-3-carboxypentanoate decarboxylation, EC 1.1.1.85
   3-Carboxy-4-methyl-2-oxopentanoate + H+ → 4-Methyl-2-oxopentanoate + CO2  (cytosol)
   Genes: none (spontaneous)
   Rhea 25078, 25079; KEGG R01652; MetaNetX MNXR102180

20. 3-isopropylmalate dehydratase, EC 4.2.1.33
   3-Carboxy-2-hydroxy-4-methylpentanoate ⇌ 2-Isopropylmaleate + H2O  (cytosol)
   Genes: ACTI_11120 and ACTI_11130
   Rhea 10676, 10677; KEGG R04001; MetaNetX MNXR100827

21. Isovaleryl CoA synthetase
   3-Methylbutanoic acid + ATP + CoA → AMP + Isovaleryl-CoA + Diphosphate  (cytosol)
   Genes: ACTI_39070

22. MB2CFO
   FAD + 2-methylbutanoyl-CoA → Trans-2-Methylbut-2-enoyl-CoA + FADH2 + 4 H+  (cytosol)
   Genes: ACTI_55700 or ACTI_81580

23. Methylmalonate semialdehyde dehydrogenase, EC 1.2.1.27
   2-Methyl-3-oxopropanoate + CoA + NAD+ → CO2 + NADH + Propanoyl-CoA  (cytosol)
   Genes: ACTI_56170
   KEGG R00922; MetaNetX MNXR101662

24. L-threonine deaminase, EC 4.3.1.19
   L-Threonine → 2-Oxobutanoate + Ammonium  (cytosol)
   Genes: ACTI_09320 or ACTI_28800 or ACTI_69780
   Rhea 22108, 22109; KEGG R00996; MetaNetX MNXR104714

25. Isoleucine biosynthesi step i
   2-Oxobutanoate + Hydroxy ethyl Thiamin diphosphate → (S)-2-Aceto-2-hydroxybutanoate + Thiamine diphosphate  (cytosol)
   Genes: ACTI_69200
   MetaNetX MNXR105294